One subsystem of filtered-Reactions.tbl (DriesClose/Validation-PaRMMoSaHN), a genome-scale metabolic model of an organism or community that the file does not name: 59 reactions and 8 genes.

1. 2,5-dioxopentanoate:NADP+ 5-oxidoreductase, EC 1.2.1.3, 1.1.1.70
   H2O + NADP + 2,5-Dioxopentanoate ⇌ 2 H+ + 2-Oxoglutarate + NADPH  (cytosol)
   Genes: BCPNCO_19415

2. Ethanol:NAD+ oxidoreductase, EC 1.1.1.1
   NAD + Ethanol ⇌ H+ + NADH + Acetaldehyde  (cytosol)
   Genes: BCPNCO_19285 or BCPNCO_19935

3. Acetaldehyde:NAD+ oxidoreductase, EC 1.2.1.3, 1.1.1.70
   H2O + NAD + Acetaldehyde → 2 H+ + NADH + Acetate  (cytosol)
   Genes: BCPNCO_19415

4. aldehyde dehydrogenase, putative / antiquitin, putative, EC 1.2.1.3, 1.1.1.70
   H2O + NADP + Acetaldehyde → 2 H+ + NADPH + Acetate  (cytosol)
   Genes: BCPNCO_19415

5. 3-aminopropanal:NAD+ oxidoreductase, EC 1.2.1.3, 1.1.1.70
   2 H+ + NADH + beta-Alanine ⇌ H2O + NAD + 3-Aminopropanal  (cytosol)
   Genes: BCPNCO_19415

6. Glycerol:NAD+ oxidoreductase, EC 1.1.1.1
   NAD + Glycerol ⇌ H+ + NADH + D-Glyceraldehyde  (cytosol)
   Genes: BCPNCO_16855 or BCPNCO_16860 or BCPNCO_17335 or BCPNCO_19285 or BCPNCO_19935

7. D-Glyceraldehyde:NAD+ oxidoreductase, EC 1.2.1.3, 1.1.1.70
   H2O + NAD + D-Glyceraldehyde → 2 H+ + NADH + Glycerate  (cytosol)
   Genes: BCPNCO_19415

8. 4-Aminobutyraldehyde:NAD+ oxidoreductase, EC 1.2.1.3, 1.1.1.70
   H2O + NADP + 4-Aminobutanal → 2 H+ + NADPH + GABA  (cytosol)
   Genes: BCPNCO_19415

9. Retinol:NAD+ oxidoreductase, EC 1.1.1.1
   NAD + Retinol ⇌ H+ + NADH + Retinal  (cytosol)
   Genes: BCPNCO_19285 or BCPNCO_19935

10. Tryptamine:oxygen oxidoreductase(deaminating)(flavin-containing), EC 1.4.3.4, 1.4.3.9
   H2O + O2 + Tryptamine → H2O2 + NH3 + Indoleacetaldehyde  (cytosol)
   Genes: BCPNCO_11130 or BCPNCO_11895

11. Indole-3-acetaldehyde:NAD+ oxidoreductase, EC 1.2.1.3, 1.1.1.70
   H2O + NAD + Indoleacetaldehyde ⇌ 2 H+ + NADH + Indoleacetate  (cytosol)
   Genes: BCPNCO_19415

12. Propane-1,3-diol:NAD+ 1-oxidoreductase, EC 1.1.1.1
   H+ + NADH + Propanal ⇌ NAD + Optal  (cytosol)
   Genes: BCPNCO_19285 or BCPNCO_19415 or BCPNCO_19935

13. Tyramine:oxygen oxidoreductase(deaminating)(flavin-containing), EC 1.4.3.4, 1.4.3.9
   H2O + O2 + Tyramine → H2O2 + NH3 + 4-Hydroxyphenylacetaldehyde  (cytosol)
   Genes: BCPNCO_11130 or BCPNCO_11895

14. 4-Hydroxyphenylethanol:NAD+ oxidoreductase, EC 1.1.1.1
   NAD + Tyrosol ⇌ H+ + NADH + 4-Hydroxyphenylacetaldehyde  (cytosol)
   Genes: BCPNCO_19285 or BCPNCO_19935

15. Aminoacetone:oxygen oxidoreductase(deaminating)(flavin-containing), EC 1.4.3.4, 1.4.3.9
   H2O + O2 + Aminoacetone → H2O2 + NH3 + 2-Oxopropanal  (cytosol)
   Genes: BCPNCO_11130 or BCPNCO_11895

16. ALDEHYDE DEHYDROGENASE, EC 1.2.1.3, 1.1.1.70
   H2O + NAD + 2-Oxopropanal → 2 H+ + Pyruvate + NADH  (cytosol)
   Genes: BCPNCO_19415

17. 4-[(1R)-2-Amino-1-hydroxyethyl]-1,2-benzenediol:oxygen oxidoreductase(deaminating)(flavin-containing), EC 1.4.3.4, 1.4.3.9
   H2O + O2 + Arterenol → H2O2 + NH3 + 3,4-Dihydroxymandelaldehyde  (cytosol)
   Genes: BCPNCO_11130 or BCPNCO_11895

18. 3,4-Dihydroxyphenylethyleneglycol:NAD+ oxidoreductase, EC 1.1.1.1
   NAD + 3,4-Dihydroxyphenylethyleneglycol ⇌ H+ + NADH + 3,4-Dihydroxymandelaldehyde  (cytosol)
   Genes: BCPNCO_19285 or BCPNCO_19935

19. 3,4-Dihydroxymandelaldehyde:NAD+ oxidoreductase, EC 1.2.1.3, 1.1.1.70
   H2O + NAD + 3,4-Dihydroxymandelaldehyde ⇌ 2 H+ + NADH + Dihydroxymandelic acid  (cytosol)
   Genes: BCPNCO_19415

20. 4-aminobutanal:NAD+ 1-oxidoreductase, EC 1.2.1.3, 1.1.1.70
   H2O + NAD + 4-Aminobutanal → 2 H+ + NADH + GABA  (cytosol)
   Genes: BCPNCO_19415

21. Phenylethylalcohol:NAD+ oxidoreductase, EC 1.1.1.1
   NAD + 2-phenylethanol ⇌ H+ + NADH + alpha-Tolualdehyde  (cytosol)
   Genes: BCPNCO_19285 or BCPNCO_19935

22. Phenethylamine:oxygen oxidoreductase (deaminating), EC 1.4.3.4, 1.4.3.9
   H2O + O2 + Phenethylamine → H2O2 + NH3 + alpha-Tolualdehyde  (cytosol)
   Genes: BCPNCO_11130 or BCPNCO_11895

23. 5-Hydroxytryptamine:oxygen oxidoreductase(deaminating)(flavin-containing), EC 1.4.3.4, 1.4.3.9
   H2O + O2 + Serotonin → H2O2 + NH3 + 5-Hydroxyindoleacetaldehyde  (cytosol)
   Genes: BCPNCO_11130 or BCPNCO_11895

24. 5-Hydroxyindoleacetaldehyde:NAD+ oxidoreductase, EC 1.2.1.3, 1.1.1.70
   H2O + NAD + 5-Hydroxyindoleacetaldehyde ⇌ 2 H+ + NADH + 5-Hydroxyindoleacetate  (cytosol)
   Genes: BCPNCO_19415

25. 4-[(1R)-1-Hydroxy-2-(methylamino)ethyl]-1,2-benzenediol:oxygen oxidoreductase(deaminating)(flavin-containing), EC 1.4.3.4, 1.4.3.9
   H2O + O2 + L-Adrenaline → H2O2 + 3,4-Dihydroxymandelaldehyde + Methanamine  (cytosol)
   Genes: BCPNCO_11130 or BCPNCO_11895

26. 2-Propyn-1-al:NAD+ oxidoreductase, EC 1.2.1.3, 1.1.1.70
   H2O + NAD + 2-Propyn-1-al ⇌ 2 H+ + NADH + Propynoate  (cytosol)
   Genes: BCPNCO_19415

27. D-Glucuronolactone:NAD+ oxidoreductase, EC 1.2.1.3, 1.1.1.70
   2 H2O + NAD + Glucurone → 3 H+ + NADH + D-Glucarate  (cytosol)
   Genes: BCPNCO_19415

28. 4-Trimethylammoniobutanal:NAD+ 1-oxidoreductase, EC 1.2.1.3, 1.1.1.70
   H2O + NAD + 4-Trimethylammoniobutanal ⇌ 2 H+ + NADH + gamma-butyrobetaine  (cytosol)
   Genes: BCPNCO_19415

29. (S)-Methylmalonate semialdehyde:NAD+ oxidoreductase, EC 1.2.1.3, 1.1.1.70
   H2O + NAD + 3-Oxo-2-methylpropanoate ⇌ 2 H+ + NADH + Methylmalonate  (cytosol)
   Genes: BCPNCO_19415

30. N-Acetylputrescine:oxygen oxidoreductase(deaminating)(flavin-containing), EC 1.4.3.4, 1.4.3.9
   H2O + O2 + N-Acetylputrescine → H2O2 + NH3 + N4-Acetylaminobutanal  (cytosol)
   Genes: BCPNCO_11130 or BCPNCO_11895

31. N4-Acetylaminobutanal:NAD+ oxidoreductase, EC 1.2.1.3, 1.1.1.70
   H2O + NAD + N4-Acetylaminobutanal ⇌ 2 H+ + NADH + 4-Acetamidobutanoate  (cytosol)
   Genes: BCPNCO_19415

32. Imidazole acetaldehyde:NAD+ oxidoreductase, EC 1.2.1.3, 1.1.1.70
   H2O + NAD + Imidazole acetaldehyde ⇌ 2 H+ + NADH + 4-Imidazoleacetate  (cytosol)
   Genes: BCPNCO_19415

33. 4-(2-Aminoethyl)-1,2-benzenediol:oxygen oxidoreductase(deaminating)(flavin-containing), EC 1.4.3.4, 1.4.3.9
   H2O + O2 + Dopamine → H2O2 + NH3 + Protocatechuatealdehyde  (cytosol)
   Genes: BCPNCO_11130 or BCPNCO_11895

34. 3,4-Dihydroxyphenylacetaldehyde:NAD+ oxidoreductase, EC 1.2.1.3, 1.1.1.70
   H2O + NAD + Protocatechuatealdehyde ⇌ 2 H+ + NADH + Homoprotocatechuate  (cytosol)
   Genes: BCPNCO_19415

35. N-Methylhistamine:oxygen oxidoreductase (deaminating) (copper-containing), EC 1.4.3.4, 1.4.3.9
   H2O + O2 + 3-Methylhistamine → H2O2 + NH3 + Methylimidazoleacetaldehyde  (cytosol)
   Genes: BCPNCO_11130 or BCPNCO_11895

36. rxn03282, EC 1.1.1.1
   NAD + 5beta-Cholestane-3alpha,7alpha,26-triol ⇌ H+ + NADH + 3alpha,7alpha-Dihydroxy-5beta-cholestan-26-al  (cytosol)
   Genes: BCPNCO_19285 or BCPNCO_19935

37. 3alpha,7alpha-Dihydroxy-5beta-cholestan-26-al:NAD+ oxidoreductase, EC 1.2.1.3, 1.1.1.70
   H2O + NAD + 3alpha,7alpha-Dihydroxy-5beta-cholestan-26-al ⇌ 2 H+ + NADH + 3alpha,7alpha-Dihydroxy-5beta-cholestanate  (cytosol)
   Genes: BCPNCO_19415

38. 3-Methoxytyramine:oxygen oxidoreductase (deaminating) (copper-containing), EC 1.4.3.4, 1.4.3.9
   H2O + O2 + 3-Methoxytyramine → H2O2 + NH3 + 3-Methoxy-4-hydroxyphenylacetaldehyde  (cytosol)
   Genes: BCPNCO_11130 or BCPNCO_11895

39. L-Normetanephrine:oxygen oxidoreductase (deaminating) (copper-containing), EC 1.4.3.4, 1.4.3.9
   H2O + O2 + L-Normetanephrine → H2O2 + NH3 + 3-Methoxy-4-hydroxyphenylglycolaldehyde  (cytosol)
   Genes: BCPNCO_11130 or BCPNCO_11895

40. 3-Methoxy-4-hydroxyphenylglycolaldehyde:NAD+ oxidoreductase, EC 1.2.1.3, 1.1.1.70
   H2O + NAD + 3-Methoxy-4-hydroxyphenylglycolaldehyde ⇌ 2 H+ + NADH + Vanillylmandelic acid  (cytosol)
   Genes: BCPNCO_19415

41. L-Metanephrine:oxygen oxidoreductase (deaminating) (flavin-containing), EC 1.4.3.4, 1.4.3.9
   H2O + O2 + L-Metanephrine → H2O2 + Methanamine + 3-Methoxy-4-hydroxyphenylglycolaldehyde  (cytosol)
   Genes: BCPNCO_11130 or BCPNCO_11895

42. 3-Hydroxykynurenamine:oxygen oxidoreductase(deaminating)(flavin-containing), EC 1.4.3.4, 1.4.3.9
   O2 + 3-Hydroxykynurenamine → H2O2 + NH3 + Quinoline-4,8-diol  (cytosol)
   Genes: BCPNCO_11130 or BCPNCO_11895

43. 5-Hydroxykynurenamine:oxygen oxidoreductase(deaminating)(flavin-containing), EC 1.4.3.4, 1.4.3.9
   O2 + 5-Hydroxykynurenamine → H2O2 + NH3 + Quinoline-4,6-diol  (cytosol)
   Genes: BCPNCO_11130 or BCPNCO_11895

44. Chloroacetaldehyde:NAD+ oxidoreductase, EC 1.2.1.3, 1.1.1.70
   H2O + NAD + 2-Chloroethanal ⇌ 2 H+ + NADH + Chloroacetic acid  (cytosol)
   Genes: BCPNCO_19415

45. 3-Methylbutanol:NAD(P) oxidoreductase, EC 1.1.1.1
   NAD + Isoamyl alcohol ⇌ H+ + NADH + 3-Methylbutanal  (cytosol)
   Genes: BCPNCO_19285 or BCPNCO_19935

46. Aldehyde:NAD+ oxidoreductase, EC 1.2.1.3, 1.1.1.70
   H2O + NAD + Perillaldehyde ⇌ 2 H+ + NADH + Perillic acid  (cytosol)
   Genes: BCPNCO_19415

47. 1-hydroxymethylnaphthalene:NAD+ oxidoreductase, EC 1.1.1.1
   NAD + 1-Naphthalenemethanol ⇌ H+ + NADH + 1-Naphthaldehyde  (cytosol)
   Genes: BCPNCO_19285 or BCPNCO_19935

48. (2-naphthyl)methanol:NAD+ oxidoreductase, EC 1.1.1.1
   NAD + (2-Naphthyl)methanol ⇌ H+ + NADH + 2-Naphthaldehyde  (cytosol)
   Genes: BCPNCO_19285 or BCPNCO_19935

49. Trichloroethanol:NAD+ oxidoreductase, EC 1.1.1.1
   H+ + NADH + Chloral hydrate → H2O + NAD + Trichloroethanol  (cytosol)
   Genes: BCPNCO_19285 or BCPNCO_19935

50. 1-octanal dehydrogenase (NAD+), EC 1.2.1.3, 1.1.1.70
   H2O + NAD + octanal ⇌ 2 H+ + NADH + octanoate  (cytosol)
   Genes: BCPNCO_19415

51. alcophosphamide:NAD+ oxidoreductase, EC 1.1.1.1
   H+ + NADH + Aldophosphamide ⇌ NAD + Alcophosphamide  (cytosol)
   Genes: BCPNCO_19285 or BCPNCO_19935

52. 2-phenyl-1,3-propanediol monocarbamate:NAD+ oxidoreductase, EC 1.1.1.1
   NAD + 2-Phenyl-1,3-propanediol monocarbamate ⇌ H+ + NADH + 3-Carbamoyl-2-phenylpropionaldehyde  (cytosol)
   Genes: BCPNCO_19285 or BCPNCO_19935

53. 4-hydroxy-5-phenyltetrahydro-1,3-oxazin-2-one:NAD+ oxidoreductase, EC 1.1.1.1
   NAD + 4-Hydroxy-5-phenyltetrahydro-1,3-oxazin-2-one ⇌ H+ + NADH + 5-Phenyl-1,3-oxazinane-2,4-dione  (cytosol)
   Genes: BCPNCO_19285 or BCPNCO_19935

54. didemethylcitalopram:oxygen oxidoreductase(deaminating)(flavin-containing), EC 1.4.3.4, 1.4.3.9
   H2O + O2 + Didemethylcitalopram → H2O2 + NH3 + Citalopram aldehyde  (cytosol)
   Genes: BCPNCO_11130 or BCPNCO_11895

55. Citalopram:oxygen oxidoreductase(deaminating)(flavin-containing), EC 1.4.3.4, 1.4.3.9
   H2O + O2 + Citalopram → H2O2 + Citalopram aldehyde + (CH3)2NH  (cytosol)
   Genes: BCPNCO_11130 or BCPNCO_11895

56. Demethylcitalopram:oxygen oxidoreductase(deaminating)(flavin-containing), EC 1.4.3.4, 1.4.3.9
   H2O + O2 + Demethylcitalopram → H2O2 + Methanamine + Citalopram aldehyde  (cytosol)
   Genes: BCPNCO_11130 or BCPNCO_11895

57. trans-3-Chloro-2-propene-1-ol:NAD+ oxidoreductase, EC 1.1.1.1
   NAD + trans-3-Chloro-2-propene-1-ol ⇌ H+ + NADH + 3-Chloroallyl aldehyde  (cytosol)
   Genes: BCPNCO_19285 or BCPNCO_19935

58. cis-3-Chloro-2-propene-1-ol:NAD+ oxidoreductase, EC 1.1.1.1
   NAD + cis-3-Chloro-2-propene-1-ol ⇌ H+ + NADH + cis-3-Chloroallyl aldehyde  (cytosol)
   Genes: BCPNCO_19285 or BCPNCO_19935

59. 3-Butyn-1-al:NAD+ oxidoreductase, EC 1.2.1.3, 1.1.1.70
   H2O + NAD + 3-Butyn-1-al ⇌ 2 H+ + NADH + 3-Butynoate  (cytosol)
   Genes: BCPNCO_19415

Genes: BCPNCO_19415, BCPNCO_19285, BCPNCO_19935, BCPNCO_16855, BCPNCO_16860, BCPNCO_17335, BCPNCO_11130, BCPNCO_11895

Subsystem: serotonin degradation